29361.0 (lanl/friendlyNets): Reactions with no subsystem (part 2 of 2)
Organism: Faecalimonas nexilis
285 reactions and 343 genes.

140. diacylglycerol kinase (n-C14:1) (rxn08296_c0), EC 2.7.1.107
   1,2-Diacyl-sn-glycerol ditetradec-7-enoyl + ATP => 1,2-ditetradec-7-enoyl-sn-glycerol 3-phosphate + ADP  (cytosol)
   Genes: MCC3674130.1

141. CDP-diacylglycerol synthetase (n-C14:1) (rxn08308_c0), EC 2.7.7.41
   CTP + 1,2-ditetradec-7-enoyl-sn-glycerol 3-phosphate => CDP-1,2-ditetradec-7-enoylglycerol + PPi + H+  (cytosol)
   Genes: MCC3674274.1 or MCC3677722.1

142. anteisoheptadecanoyl-Diacylglycerol kinase (rxn10254_c0), EC 2.7.1.107
   1,2-Dianteisoheptadecanoyl-sn-glycerol + ATP <=> 1,2-dianteisoheptadecanoyl-sn-glycerol 3-phosphate + ADP  (cytosol)
   Genes: MCC3674130.1

143. anteisoheptadecanoyl-phosphatidate cytidylyltransferase (rxn10221_c0), EC 2.7.7.41
   CTP + 1,2-dianteisoheptadecanoyl-sn-glycerol 3-phosphate => PPi + H+ + CDP-1,2-dianteisoheptadecanoylglycerol  (cytosol)
   Genes: MCC3674274.1 or MCC3677722.1

144. O3-acetyl-L-serine:thiosulfate 2-amino-2-carboxyethyltransferase (reducing, L-cysteine-forming) (rxn05733_c0), EC 2.5.1.47, 2.5.1.49
   H2S2O3 + O-Acetyl-L-serine + trdrd => Acetate + Sulfite + H+ + L-Cysteine + trdox  (cytosol)
   Genes: MCC3678547.1

145. NADH dehydrogenase (menaquinone-8 & 0 protons) (rxn08971_c0), EC 1.6.5.3
   Menaquinone 8 + NADH + H+ => Menaquinol 8 + NAD  (cytosol)
   Genes: MCC3675969.1

146. 13-methyl-3-oxo-tetra-decanoyl-ACP:NADP+ oxidoreductase (rxn05401_c0), EC 1.1.1.0
   13-methyl-3-oxo-tetra-decanoyl-ACP + NADPH + H+ <=> 13-methyl-3-hydroxy-tetra-decanoyl-ACP + NADP  (cytosol)
   Genes: MCC3676993.1

147. 13-methyl-3-hydroxy-tetra-decanoyl-ACP hydro-lyase (rxn05402_c0), EC 4.2.1.0
   13-methyl-3-hydroxy-tetra-decanoyl-ACP <=> 13-methyl-trans-tetra-dec-2-enoyl-ACP + H2O  (cytosol)
   Genes: MCC3677624.1

148. anteisoheptadecanoyl-UDP-glucosyltransferase (monoglucosyl) (rxn10284_c0)
   UDP-glucose + 1,2-Dianteisoheptadecanoyl-sn-glycerol <=> Monoglucosyl-1,2 dianteisoheptadecanoylglycerol + UDP  (cytosol)
   Genes: MCC3678690.1 or MCC3678503.1

149. anteisoheptadecanoyl-UDP-glucosyltransferase (diglucosyl) (rxn10275_c0)
   UDP-glucose + Monoglucosyl-1,2 dianteisoheptadecanoylglycerol <=> Diglucosyl-1,2 dianteisoheptadecanoylglycerol + UDP  (cytosol)
   Genes: MCC3678690.1 or MCC3678503.1

150. arsenate reductase (rxn08171_c0)
   2 GSH + Arsenate + H+ <=> Oxidized glutathione + Arsenite + H2O  (cytosol)
   Genes: MCC3675896.1

151. 8-methyl-3-oxo-nonanoyl-ACP:NADP+ oxidoreductase (rxn05418_c0), EC 1.1.1.0
   8-methyl-3-oxo-nonanoyl-ACP + NADPH + H+ <=> 8-methyl-3-hydroxy-nonanoyl-ACP + NADP  (cytosol)
   Genes: MCC3676993.1

152. NAD kinase (dTTP) (rxn10060_c0), EC 2.7.1.23
   TTP + NAD => dTDP + NADP + H+  (cytosol)
   Genes: MCC3677992.1 or MCC3674383.1

153. methionyl aminopeptidase (rxn12638_c0)
   gly-pro-L + H2O => Glycine + L-Proline  (cytosol)
   Genes: MCC3678524.1 or MCC3675950.1 or MCC3674960.1 or MCC3674997.1 or MCC3675915.1

154. N-Acetyl-D-glucosamine(anhydrous)N-Acetylmuramyl-tetrapeptide beta -1,4-N-acetylglucosaminidase (rxn08078_c0)
   N-Acetyl-D-glucosamine(anhydrous)N-Acetylmuramyl-tetrapeptide + H2O <=> N-Acetyl-D-glucosamine + 1,6-anhydrous-N-Acetylmuramyl-tetrapeptide  (cytosol)
   Genes: MCC3677937.1

155. anhydrous-N-Acetylmuramyl-tetrapeptide amidase (rxn08124_c0)
   H2O + 1,6-anhydrous-N-Acetylmuramyl-tetrapeptide <=> L-alanine-D-glutamate-meso-2,6-diaminoheptanedioate-D-alanine + 1,6-anhydrous-N-Acetylmuramate  (cytosol)
   Genes: MCC3675341.1 or MCC3675465.1 or MCC3677656.1 or MCC3677556.1 or MCC3675928.1 or MCC3676505.1 or MCC3674912.1 or MCC3678429.1 or MCC3676318.1

156. N-Acetyl-D-glucosamine(anhydrous)N-Acetylmuramyl-tetrapeptide amidase (rxn08076_c0)
   H2O + N-Acetyl-D-glucosamine(anhydrous)N-Acetylmuramyl-tetrapeptide <=> L-alanine-D-glutamate-meso-2,6-diaminoheptanedioate-D-alanine + N-Acetyl-D-glucosamine(anhydrous)N-Acetylmuramic acid  (cytosol)
   Genes: MCC3675341.1 or MCC3675465.1 or MCC3677656.1 or MCC3677556.1 or MCC3675928.1 or MCC3676505.1 or MCC3674912.1 or MCC3678429.1 or MCC3676318.1

157. N-Acetyl-D-glucosamine(anhydrous)N-Acetylmuramyl-tripeptide amidase (rxn08073_c0)
   N-Acetyl-D-glucosamine(anhydrous)N-Acetylmuramyl-tripeptide + H2O <=> L-alanine-D-glutamate-meso-2,6-diaminoheptanedioate + N-Acetyl-D-glucosamine(anhydrous)N-Acetylmuramic acid  (cytosol)
   Genes: MCC3675341.1 or MCC3675465.1 or MCC3677656.1 or MCC3677556.1 or MCC3675928.1 or MCC3676505.1 or MCC3674912.1 or MCC3678429.1 or MCC3676318.1

158. anhydrous-N-Acetylmuramyl-tripeptide amidase (rxn08123_c0)
   1,6-anhydrous-N-Acetylmuramyl-tripeptide + H2O <=> 1,6-anhydrous-N-Acetylmuramate + L-alanine-D-glutamate-meso-2,6-diaminoheptanedioate  (cytosol)
   Genes: MCC3675341.1 or MCC3675465.1 or MCC3677656.1 or MCC3677556.1 or MCC3675928.1 or MCC3676505.1 or MCC3674912.1 or MCC3678429.1 or MCC3676318.1

159. lactate oxidation (rxn08792_c0), EC 1.1.2.3
   L-Lactate + Ubiquinone-8 => Ubiquinol-8 + Pyruvate  (cytosol)
   Genes: MCC3675580.1 or MCC3676028.1 or MCC3675650.1

160. UTP:pyruvate 2-O-phosphotransferase (rxn00460_c0), EC 2.7.1.40
   UTP + Pyruvate => UDP + Phosphoenolpyruvate + H+  (cytosol)
   Genes: MCC3674365.1 or MCC3675717.1

161. pyruvate ferredoxin oxidoreductase (rxn05938_c0), EC 1.2.7.1
   Reducedferredoxin + CO2 + Acetyl-CoA + H+ <=> Oxidizedferredoxin + CoA + Pyruvate  (cytosol)
   Genes: MCC3678480.1 or MCC3674092.1

162. CTP:pyruvate 2-O-phosphotransferase (rxn00411_c0), EC 2.7.1.40
   Pyruvate + CTP => Phosphoenolpyruvate + H+ + CDP  (cytosol)
   Genes: MCC3674365.1 or MCC3675717.1

163. 2-Acetolactate pyruvate-lyase (carboxylating) (rxn02185_c0), EC 2.2.1.6
   Pyruvate + 2-Hydroxyethyl-ThPP => TPP + ALCTT  (cytosol)

164. (S)-2-Aceto-2-hydroxybutanoate pyruvate-lyase (carboxylating) (rxn03194_c0), EC 2.2.1.6
   2-Oxobutyrate + 2-Hydroxyethyl-ThPP <=> TPP + 2-Aceto-2-hydroxybutanoate  (cytosol)
   Genes: (MCC3676787.1 or MCC3674170.1 or MCC3675253.1) and (MCC3675679.1 or MCC3675819.1 or MCC3675252.1 or MCC3674169.1)

165. pyruvate carboxylase (rxn11274_c0)
   H2O + ATP + CO2 + Pyruvate => ADP + Phosphate + Oxaloacetate + 2 H+  (cytosol)

166. isopentadecanoyl-Diacylglycerol kinase (rxn10256_c0), EC 2.7.1.107
   1,2-Diisopentadecanoyl-sn-glycerol + ATP <=> 1,2-diisopentadecanoyl-sn-glycerol 3-phosphate + ADP  (cytosol)
   Genes: MCC3674130.1

167. isopentadecanoyl-phosphatidate cytidylyltransferase (rxn10223_c0), EC 2.7.7.41
   CTP + 1,2-diisopentadecanoyl-sn-glycerol 3-phosphate => PPi + H+ + CDP-1,2-diisopentadecanoylglycerol  (cytosol)
   Genes: MCC3674274.1 or MCC3677722.1

168. diacylglycerol kinase (n-C16:0) (rxn08297_c0), EC 2.7.1.107
   1,2-Diacyl-sn-glycerol dihexadecanoyl + ATP => 1,2-dihexadecanoyl-sn-glycerol 3-phosphate + ADP  (cytosol)
   Genes: MCC3674130.1

169. CDP-diacylglycerol synthetase (n-C16:0) (rxn08309_c0), EC 2.7.7.41
   CTP + 1,2-dihexadecanoyl-sn-glycerol 3-phosphate => PPi + H+ + CDP-1,2-dihexadecanoylglycerol  (cytosol)
   Genes: MCC3674274.1 or MCC3677722.1

170. 4-methyl-3-oxo-pentanoyl-ACP:NADP+ oxidoreductase (rxn05410_c0), EC 1.1.1.0
   4-methyl-3-oxo-pentanoyl-ACP + NADPH + H+ <=> 4-methyl-3-hydroxy-pentanoyl-ACP + NADP  (cytosol)
   Genes: MCC3676993.1

171. 10-methyl-3-oxo-undecanoyl-ACP:NADP+ oxidoreductase (rxn05422_c0), EC 1.1.1.0
   10-methyl-3-oxo-undecanoyl-ACP + NADPH + H+ <=> 10-methyl-3-hydroxy-undecanoyl-ACP + NADP  (cytosol)
   Genes: MCC3676993.1

172. 5-methyl-3-oxo-hexanoyl-ACP:NADP+ oxidoreductase (rxn05385_c0), EC 1.1.1.0
   5-methyl-3-oxo-hexanoyl-ACP + NADPH + H+ <=> 5-methyl-3-hydroxy-hexanoyl-ACP + NADP  (cytosol)
   Genes: MCC3676993.1

173. Undecaprenyl-diphospho-N-acetylmuramoyl-(N-acetylglucosamine)- (rxn03406_c0), EC 6.3.1.2
   Undecaprenyl-diphospho-N-acetylmuramoyl-(N-acetylglucosamine)-L-alanyl-D-glutamyl-L-lysyl-D-alanyl-D-alanine + ATP + NH3 => Undecaprenyl-diphospho-N-acetylmuramoyl-(N-acetylglucosamine)-L-alanyl-D-glutaminyl-L-lysyl-D-alanyl-D-alanine + ADP + Phosphate + H+  (cytosol)
   Genes: MCC3676627.1 or MCC3675124.1

174. guanylate kinase (GMP:dATP) (rxn09562_c0)
   H+ + dATP + GMP <=> GDP + dADP  (cytosol)
   Genes: MCC3678263.1 or MCC3675843.1

175. Isomaltose 6-alpha-D-glucanohydrolase (rxn01259_c0), EC 3.2.1.10
   Brachiose + H2O => 2 D-Glucose  (cytosol)
   Genes: MCC3674947.1 or MCC3677608.1

176. RNA transcription (rxn13784_c0)
   => RNA transcription  (cytosol)
   Genes: (MCC3675000.1 or MCC3674999.1 or MCC3677390.1 or MCC3677389.1) and MCC3676545.1 and (MCC3678775.1 or MCC3678137.1) and (MCC3675665.1 or MCC3674911.1 or MCC3675805.1 or MCC3676177.1) and (MCC3674689.1 or MCC3675891.1) and (MCC3677036.1 or MCC3674953.1) and (MCC3675000.1 or MCC3674999.1 or MCC3677390.1 or MCC3677389.1) and MCC3676775.1

177. isotetradecanoyl-UDP-glucosyltransferase (monoglucosyl) (rxn10285_c0)
   1,2-Diisotetradecanoyl-sn-glycerol + UDP-glucose <=> Monoglucosyl-1,2 diisotetradecanoylglycerol + UDP  (cytosol)
   Genes: MCC3678690.1 or MCC3678503.1

178. isotetradecanoyl-UDP-glucosyltransferase (diglucosyl) (rxn10276_c0)
   UDP-glucose + Monoglucosyl-1,2 diisotetradecanoylglycerol <=> Diglucosyl-1,2 diisotetradecanoylglycerol + UDP  (cytosol)
   Genes: MCC3678690.1 or MCC3678503.1

179. murein D,D-carboxypeptidase (murein5p4p) (periplasm) (rxn08893_c0), EC 3.4.16.4
   two linked disacharide pentapeptide and tetrapeptide murein units (uncrosslinked, middle of chain) + H2O <=> D-Alanine + two linked disacharide tetrapeptide murein units (uncrosslinked, middle of chain)  (cytosol)
   Genes: MCC3676819.1 or MCC3676396.1 or MCC3677169.1 or MCC3677173.1 or MCC3676269.1 or MCC3677754.1 or MCC3674410.1 or MCC3677533.1 or MCC3674418.1 or MCC3675648.1 or MCC3674536.1

180. murein D,D-carboxypeptidase (murein5px4p) (periplasm) (rxn08890_c0), EC 3.4.16.4
   two disacharide linked murein units, pentapeptide crosslinked tetrapeptide (A2pm->D-ala) (middle of chain) + H2O <=> D-Alanine + two disacharide linked murein units, tetrapeptide corsslinked tetrapeptide (A2pm->D-ala) (middle of chain)  (cytosol)
   Genes: MCC3676819.1 or MCC3676396.1 or MCC3677169.1 or MCC3677173.1 or MCC3676269.1 or MCC3677754.1 or MCC3674410.1 or MCC3677533.1 or MCC3674418.1 or MCC3675648.1 or MCC3674536.1

181. D-alanine-poly(phosphoribitol) ligase (rxn10191_c0), EC 6.1.1.13
   45 ATP + 45 D-Alanine + Prenol-45n teichoic acid => 45 PPi + 45 AMP + 90 H+ + Prenol-45n teichoic acid-alanine substituted  (cytosol)

182. stearoyl-lipoteichoic acid synthesis (n=24), unlinked, D-alanine substituted (rxn10318_c0)
   24 ATP + 24 D-Alanine + Stearoyllipoteichoic acid (n=24), linked, unsubstituted => 24 PPi + 24 AMP + 48 H+ + Stearoyllipoteichoic acid (n=24), linked, D-alanine substituted  (cytosol)

183. murein D,D-endopeptidase (murein4px4p) (periplasm) (rxn08895_c0)
   two disacharide linked murein units, tetrapeptide corsslinked tetrapeptide (A2pm->D-ala) (middle of chain) + H2O <=> two linked disacharide tetrapeptide murein units (uncrosslinked, middle of chain)  (cytosol)
   Genes: MCC3676819.1 or MCC3676396.1 or MCC3677169.1 or MCC3677173.1 or MCC3676269.1 or MCC3677754.1 or MCC3674410.1 or MCC3677533.1 or MCC3674418.1 or MCC3675648.1 or MCC3674536.1

184. 3-hydroxyacyl-[acyl-carrier-protein] dehydratase (n-C18:1) (rxn07980_c0), EC 4.2.1.61
   (R)-3-hydroxy-cis-vacc-11-enoyl-[acyl-carrier protein] <=> trans-3-cis-11-vacceoyl-[acyl-carrier protein] + H2O  (cytosol)
   Genes: MCC3677624.1

185. 7-methyl-3-oxo-octanoyl-ACP:NADP+ oxidoreductase (rxn05389_c0), EC 1.1.1.0
   7-methyl-3-oxo-octanoyl-ACP + NADPH + H+ <=> NADP + 7-methyl-3-hydroxy-octanoyl-ACP  (cytosol)
   Genes: MCC3676993.1

186. 7-methyl-3-hydroxy-octanoyl-ACP hydro-lyase (rxn05390_c0), EC 4.2.1.0
   7-methyl-3-hydroxy-octanoyl-ACP <=> 7-methyl-trans-oct-2-enoyl-ACP + H2O  (cytosol)
   Genes: MCC3677624.1

187. aldehyde dehydrogenase (aminoacetaldehyde, NAD) (rxn05735_c0)
   Aminoacetaldehyde + H2O + NAD => NADH + Glycine + 2 H+  (cytosol)
   Genes: MCC3678588.1 or MCC3677938.1 or MCC3678912.1

188. aminopeptidase (rxn12643_c0), EC 3.4.13.18
   Ala-Leu + H2O => L-Leucine + L-Alanine  (cytosol)
   Genes: MCC3678524.1 or MCC3675950.1 or MCC3674960.1 or MCC3674997.1 or MCC3675915.1

189. Protein biosynthesis (rxn13782_c0)
   => Protein biosynthesis  (cytosol)
   Genes: MCC3674667.1 or MCC3677394.1 or ((MCC3674155.1 or MCC3675243.1) and (MCC3678834.1 or MCC3677932.1) and (MCC3678104.1 or MCC3677456.1) and (MCC3675904.1 or MCC3675048.1) and (MCC3675620.1 or MCC3675770.1) and (MCC3674669.1 or MCC3677392.1) and (MCC3674979.1 or MCC3677061.1) and (MCC3676370.1 or MCC3674515.1) and (MCC3674964.1 or MCC3677046.1) and (MCC3677048.1 or MCC3674966.1) and MCC3678346.1 and (MCC3674401.1 or MCC3678003.1) and (MCC3677051.1 or MCC3674969.1) and (MCC3675660.1 or MCC3675801.1) and MCC3675644.1 and (MCC3677039.1 or MCC3674956.1) and (MCC3674920.1 or MCC3677271.1) and (MCC3674156.1 or MCC3675244.1) and (MCC3674975.1 or MCC3677057.1) and MCC3678778.1 and (MCC3675659.1 or MCC3675800.1) and (MCC3677060.1 or MCC3674978.1) and (MCC3677065.1 or MCC3674983.1) and (MCC3677270.1 or MCC3674921.1) and (MCC3677064.1 or MCC3674982.1) and (MCC3676689.1 or MCC3675161.1) and (MCC3675977.1 or MCC3674938.1) and MCC3678334.1 and (MCC3677054.1 or MCC3674972.1) and MCC3676546.1 and (MCC3674677.1 or MCC3675901.1) and (MCC3674308.1 or MCC3677009.1) and (MCC3677062.1 or MCC3674980.1) and (MCC3674970.1 or MCC3677052.1) and MCC3677538.1 and (MCC3674963.1 or MCC3677045.1) and (MCC3674327.1 or MCC3678887.1) and (MCC3677063.1 or MCC3674981.1) and (MCC3679010.1 or MCC3674234.1) and (MCC3674664.1 or MCC3677397.1) and (MCC3678002.1 or MCC3674400.1) and (MCC3674976.1 or MCC3677058.1) and (MCC3674077.1 or MCC3678499.1) and MCC3676781.1 and (MCC3677055.1 or MCC3674973.1) and (MCC3674323.1 or MCC3678891.1) and (MCC3674668.1 or MCC3677393.1) and (MCC3674967.1 or MCC3677049.1) and (MCC3675967.1 or MCC3678506.1) and (MCC3674968.1 or MCC3677050.1) and (MCC3675050.1 or MCC3675906.1) and (MCC3674957.1 or MCC3677040.1) and (MCC3677369.1 or MCC3674989.1) and (MCC3674193.1 or MCC3675284.1) and MCC3676759.1 and (MCC3674965.1 or MCC3677047.1) and (MCC3677035.1 or MCC3674952.1) and (MCC3674954.1 or MCC3677037.1) and (MCC3676900.1 or MCC3674299.1) and MCC3678022.1 and (MCC3674462.1 or MCC3677215.1) and (MCC3674990.1 or MCC3677370.1) and (MCC3675283.1 or MCC3674192.1) and (MCC3677038.1 or MCC3674955.1) and (MCC3677059.1 or MCC3674977.1) and MCC3676534.1 and (MCC3674974.1 or MCC3677056.1) and (MCC3676368.1 or MCC3674513.1) and (MCC3677053.1 or MCC3674971.1)) or MCC3677391.1 or MCC3674670.1 or MCC3674661.1 or MCC3675955.1 or MCC3677523.1

190. 14-methyl-3-oxo-pentadecanoyl-ACP:NADP+ oxidoreductase (rxn05430_c0), EC 1.1.1.0
   14-methyl-3-oxo-pentadecanoyl-ACP + NADPH + H+ <=> 14-methyl-3-hydroxy-pentadecanoyl-ACP + NADP  (cytosol)
   Genes: MCC3676993.1

191. stearoyl-UDP-glucosyltransferase (monoglucosyl) (rxn10282_c0)
   1,2-Diacyl-sn-glycerol dioctadecanoyl + UDP-glucose <=> Monoglucosyl-1,2 distearoylglycerol + UDP  (cytosol)
   Genes: MCC3678690.1 or MCC3678503.1

192. stearoyl-UDP-glucosyltransferase (diglucosyl) (rxn10273_c0)
   UDP-glucose + Monoglucosyl-1,2 distearoylglycerol <=> Diglucosyl-1,2 distearoylglycerol + UDP  (cytosol)
   Genes: MCC3678690.1 or MCC3678503.1

193. stearoyl-lipoteichoic acid synthesis (n=24), linked, unsubstituted (rxn10291_c0), EC 2.7.8.12
   24 CDPglycerol + Diglucosyl-1,2 distearoylglycerol => 24 CMP + 24 H+ + Stearoyllipoteichoic acid (n=24), linked, unsubstituted  (cytosol)

194. stearoyl-lipoteichoic acid synthesis (n=24), linked, N-acetylglucosamine substituted (rxn10309_c0), EC 2.7.8.-
   24 UDP-N-acetylglucosamine + Stearoyllipoteichoic acid (n=24), linked, unsubstituted => 24 UDP + Stearoyllipoteichoic acid (n=24), linked, N-acetyl-D-glucosamine  (cytosol)

195. stearoyl-lipoteichoic acid synthesis (n=24), linked, glucose substituted (rxn10300_c0), EC 2.4.1.52
   24 UDP-glucose + Stearoyllipoteichoic acid (n=24), linked, unsubstituted => 24 UDP + Stearoyllipoteichoic acid (n=24), linked, glucose substituted  (cytosol)

196. polyphosphate kinase (rxn09176_c0), EC 2.7.4.1
   ATP + Phosphate <=> ADP + PPi  (cytosol)
   Genes: MCC3677831.1 or MCC3676911.1 or MCC3676326.1

197. dTDP-6-deoxy-L-mannose:NADP+ 4-oxidoreductase (rxn03269_c0), EC 1.1.1.133
   GDP-L-rhamnose + NADP <=> GDP-4-oxo-L-rhamnose + NADPH + H+  (cytosol)
   Genes: MCC3674487.1 or MCC3678061.1

198. 6-methyl-3-oxo-octanoyl-ACP:NADP+ oxidoreductase (rxn05364_c0), EC 1.1.1.0
   6-methyl-3-oxo-octanoyl-ACP + NADPH + H+ <=> NADP + 6-methyl-3-hydroxy-octanoyl-ACP  (cytosol)
   Genes: MCC3676993.1

199. 6-methyl-3-hydroxy-octanoyl-ACP hydro-lyase (rxn05365_c0), EC 4.2.1.0
   6-methyl-3-hydroxy-octanoyl-ACP <=> 6-methyl-trans-oct-2-enoyl-ACP + H2O  (cytosol)
   Genes: MCC3677624.1

200. aldehyde dehydrogenase (glyoxylate, NAD) (rxn05734_c0)
   Glyoxalate + H2O + NAD <=> Oxalate + NADH + 2 H+  (cytosol)
   Genes: MCC3678588.1 or MCC3677938.1 or MCC3678912.1

201. 12-methyl-3-oxo-tetra-decanoyl-ACP:NADP+ oxidoreductase (rxn05376_c0), EC 1.1.1.0
   12-methyl-3-oxo-tetra-decanoyl-ACP + NADPH + H+ <=> NADP + 12-methyl-3-hydroxy-tetra-decanoyl-ACP  (cytosol)
   Genes: MCC3676993.1

202. 12-methyl-3-hydroxy-tetra-decanoyl-ACP hydro-lyase (rxn05377_c0), EC 4.2.1.0
   12-methyl-3-hydroxy-tetra-decanoyl-ACP <=> 12-methyl-trans-tetra-dec-2-enoyl-ACP + H2O  (cytosol)
   Genes: MCC3677624.1

203. isohexadecanoyl-Diacylglycerol kinase (rxn10258_c0), EC 2.7.1.107
   1,2-Diisohexadecanoyl-sn-glycerol + ATP => ADP + 1,2-diisohexadecanoyl-sn-glycerol 3-phosphate  (cytosol)
   Genes: MCC3674130.1

204. isohexadecanoyl-phosphatidate cytidylyltransferase (rxn10225_c0), EC 2.7.7.41
   1,2-diisohexadecanoyl-sn-glycerol 3-phosphate + CTP => PPi + H+ + CDP-1,2-diisohexadecanoylglycerol  (cytosol)
   Genes: MCC3674274.1 or MCC3677722.1

205. Lysophospholipase L2 (2-acylglycerophosphoglycerol, n-C14:1) (rxn08847_c0), EC 3.1.1.5
   2-Acyl-sn-glycero-3-phosphoglycerol tetradec-7-enoyl + H2O => H+ + Glycerophosphoglycerol + tetradecenoate  (cytosol)
   Genes: MCC3677462.1 or MCC3678223.1

206. diacylglycerol kinase (n-C18:0) (rxn08299_c0), EC 2.7.1.107
   ATP + 1,2-Diacyl-sn-glycerol dioctadecanoyl => ADP + 1,2-dioctadecanoyl-sn-glycerol 3-phosphate  (cytosol)
   Genes: MCC3674130.1

207. CDP-diacylglycerol synthetase (n-C18:0) (rxn08311_c0), EC 2.7.7.41
   1,2-dioctadecanoyl-sn-glycerol 3-phosphate + CTP => CDP-1,2-dioctadecanoylglycerol + PPi + H+  (cytosol)
   Genes: MCC3674274.1 or MCC3677722.1

208. 14-methyl-3-oxo-hexa-decanoyl-ACP:NADP+ oxidoreductase (rxn05380_c0), EC 1.1.1.0
   14-methyl-3-oxo-hexa-decanoyl-ACP + NADPH + H+ <=> 14-methyl-3-hydroxy-hexa-decanoyl-ACP + NADP  (cytosol)
   Genes: MCC3676993.1

209. NADH:hydrogen-peroxide oxidoreductase (rxn00066_c0), EC 1.11.1.1
   NADH + H2O2 + H+ => 2 H2O + NAD  (cytosol)
   Genes: MCC3674429.1 or MCC3674428.1

210. 1-Deoxy-D-xylulose kinase (rxn08380_c0), EC 2.7.1.-
   1-Deoxy-D-xylulose + ATP => ADP + H+ + 1-deoxy-D-xylulose5-phosphate  (cytosol)
   Genes: MCC3676709.1 or MCC3679093.1 or MCC3676734.1 or MCC3675972.1

211. Maltodextrin glucosidase (dextrin) (rxn09989_c0)
   Dextrin + 5 H2O => 6 D-Glucose  (cytosol)
   Genes: MCC3674947.1 or MCC3677608.1

212. 3-Phospho-D-glyceroyl phosphate phosphohydrolase (rxn01103_c0), EC 3.6.1.7
   H2O + 1,3-Bisphospho-D-glycerate => Phosphate + H+ + 3-Phosphoglycerate  (cytosol)
   Genes: MCC3677767.1

213. 11-methyl-3-oxo-dodecanoyl-ACP:NADP+ oxidoreductase (rxn05397_c0), EC 1.1.1.0
   11-methyl-3-oxo-dodecanoyl-ACP + NADPH + H+ <=> 11-methyl-3-hydroxy-dodecanoyl-ACP + NADP  (cytosol)
   Genes: MCC3676993.1

214. 15-methyl-3-oxo-hexa-decanoyl-ACP:NADP+ oxidoreductase (rxn05405_c0), EC 1.1.1.0
   15-methyl-3-oxo-hexa-decanoyl-ACP + NADPH + H+ <=> 15-methyl-3-hydroxy-hexa-decanoyl-ACP + NADP  (cytosol)
   Genes: MCC3676993.1

215. ATP:D-fructose 6-phosphotransferase (rxn00547_c0), EC 2.7.1.1, 2.7.1.4
   D-Fructose + ATP => ADP + H+ + D-fructose-6-phosphate  (cytosol)
   Genes: MCC3677267.1

216. D-glucose-6-phosphate aldose-ketose-isomerase (rxn00558_c0), EC 5.3.1.9
   D-glucose-6-phosphate <=> D-fructose-6-phosphate  (cytosol)
   Genes: MCC3677487.1 or MCC3677580.1

217. Arbutin 6-phosphate glucohydrolase (rxn08025_c0), EC 3.2.1.86
   H2O + Arbutin-6P <=> D-glucose-6-phosphate + Quinol  (cytosol)
   Genes: MCC3676983.1 or MCC3678304.1 or MCC3678858.1

218. isoheptadecanoyl-UDP-glucosyltransferase (monoglucosyl) (rxn10283_c0)
   1,2-Diisoheptadecanoyl-sn-glycerol + UDP-glucose <=> Monoglucosyl-1,2 diisoheptadecanoylglycerol + UDP  (cytosol)
   Genes: MCC3678690.1 or MCC3678503.1

219. isoheptadecanoyl-UDP-glucosyltransferase (diglucosyl) (rxn10274_c0)
   UDP-glucose + Monoglucosyl-1,2 diisoheptadecanoylglycerol <=> Diglucosyl-1,2 diisoheptadecanoylglycerol + UDP  (cytosol)
   Genes: MCC3678690.1 or MCC3678503.1

220. 6-phospho-beta-glucosidase (rxn09992_c0)
   H2O + Salicin-6P => D-glucose-6-phosphate + Saligenin  (cytosol)
   Genes: MCC3676983.1 or MCC3678304.1 or MCC3678858.1

221. isoheptadecanoyl-Diacylglycerol kinase (rxn10253_c0), EC 2.7.1.107
   ATP + 1,2-Diisoheptadecanoyl-sn-glycerol <=> 1,2-diisoheptadecanoyl-sn-glycerol 3-phosphate + ADP  (cytosol)
   Genes: MCC3674130.1

222. isoheptadecanoyl-phosphatidate cytidylyltransferase (rxn10220_c0), EC 2.7.7.41
   CTP + 1,2-diisoheptadecanoyl-sn-glycerol 3-phosphate => PPi + H+ + CDP-1,2-diisoheptadecanoylglycerol  (cytosol)
   Genes: MCC3674274.1 or MCC3677722.1

223. 3-hydroxyacyl-[acyl-carrier-protein] dehydratase (n-C18:0) (rxn07979_c0), EC 4.2.1.61
   R-3-Hydroxyoctadecanoyl-acyl-carrierprotein- <=> trans-octadec-2-enoyl-[acyl-carrier protein] + H2O  (cytosol)
   Genes: MCC3677624.1

224. 3-Oxooctodecanoyl-ACP:malonyl-[acyl-carrier-protein] C-acyltransferase (decarboxylating) (rxn05460_c0), EC 2.3.1.0
   hexadecanoyl-acp + Malonyl-acyl-carrierprotein- => CO2 + ACP + 3-Oxooctodecanoyl-ACP  (cytosol)
   Genes: MCC3677626.1

225. 3-Hydroxyoctodecanoyl-ACP:NADP+ oxidoreductase (rxn05461_c0), EC 1.1.1.0
   3-Oxooctodecanoyl-ACP + NADPH + H+ <=> 3-Hydroxyoctodecanoyl-ACP + NADP  (cytosol)
   Genes: MCC3676993.1 or MCC3677627.1

226. trans-Octodec-2-enoyl-ACP hydro-lyase (rxn05462_c0), EC 4.2.1.0
   3-Hydroxyoctodecanoyl-ACP <=> trans-Octodec-2-enoyl-ACP + H2O  (cytosol)
   Genes: MCC3677624.1

227. L-Lactate dehydrogenase (menaquinone) (rxn08793_c0), EC 1.1.2.3
   L-Lactate + Menaquinone 8 => Pyruvate + Menaquinol 8  (cytosol)
   Genes: MCC3675580.1 or MCC3676028.1 or MCC3675650.1

228. anteisopentadecanoyl-Diacylglycerol kinase (rxn10257_c0), EC 2.7.1.107
   ATP + 1,2-Dianteisopentadecanoyl-sn-glycerol <=> ADP + 1,2-dianteisopentadecanoyl-sn-glycerol 3-phosphate  (cytosol)
   Genes: MCC3674130.1

229. anteisopentadecanoyl-phosphatidate cytidylyltransferase (rxn10224_c0), EC 2.7.7.41
   1,2-dianteisopentadecanoyl-sn-glycerol 3-phosphate + CTP => PPi + H+ + CDP-1,2-dianteisopentadecanoylglycerol  (cytosol)
   Genes: MCC3674274.1 or MCC3677722.1

230. 9-methyl-3-oxo-decanoyl-ACP:NADP+ oxidoreductase (rxn05393_c0), EC 1.1.1.0
   9-methyl-3-oxo-decanoyl-ACP + NADPH + H+ <=> 9-methyl-3-hydroxy-decanoyl-ACP + NADP  (cytosol)
   Genes: MCC3676993.1

231. 9-methyl-3-hydroxy-decanoyl-ACP hydro-lyase (rxn05394_c0), EC 4.2.1.0
   9-methyl-3-hydroxy-decanoyl-ACP <=> 9-methyl-trans-dec-2-enoyl-ACP + H2O  (cytosol)
   Genes: MCC3677624.1

232. Lysophospholipase L2 (2-acylglycerophosphoethanolamine, n-C14:1) (rxn08840_c0), EC 3.1.1.5
   2-Acyl-sn-glycero-3-phosphoethanolamine tetradec-7-enoyl + H2O => H+ + Glycerophosphoethanolamine + tetradecenoate  (cytosol)
   Genes: MCC3677462.1 or MCC3678223.1

233. PPTT (rxn03892_c0), EC 2.5.1.-, 2.5.1.33
   Isopentenyldiphosphate + pendp => PPi + H+ + all-trans-Hexaprenyl diphosphate  (cytosol)
   Genes: MCC3674451.1 or MCC3677204.1

234. trans-hexaprenyltranstransferase (rxn03891_c0), EC 2.5.1.-, 2.5.1.30
   Isopentenyldiphosphate + all-trans-Hexaprenyl diphosphate => all-trans-Heptaprenyl diphosphate + PPi + H+  (cytosol)
   Genes: MCC3674451.1 or MCC3677204.1

235. rxn12008 (rxn12008_c0), EC 2.5.1.-
   Isopentenyldiphosphate + all-trans-Heptaprenyl diphosphate => Farnesylfarnesylgeraniol + PPi + H+  (cytosol)

236. Glycerone phosphate phosphohydrolase (alkaline optimum) (rxn00743_c0), EC 3.1.3.1, 3.1.3.2
   H2O + Glycerone-phosphate => Phosphate + Glycerone  (cytosol)
   Genes: MCC3676327.1

237. Lysophospholipase L1 (2-acylglycerophosphoethanolamine, n-C18:0) (periplasm) (rxn08808_c0), EC 3.1.1.5
   H2O + H+ + L-2-Lysophosphatidylethanolamine => Glycerophosphoethanolamine + ocdca  (cytosol)
   Genes: MCC3677462.1 or MCC3678223.1

238. isohexadecanoyl-UDP-glucosyltransferase (monoglucosyl) (rxn10288_c0)
   UDP-glucose + 1,2-Diisohexadecanoyl-sn-glycerol <=> UDP + Monoglucosyl-1,2 diisohexadecanoylglycerol  (cytosol)
   Genes: MCC3678690.1 or MCC3678503.1

239. isohexadecanoyl-UDP-glucosyltransferase (diglucosyl) (rxn10279_c0)
   Monoglucosyl-1,2 diisohexadecanoylglycerol + UDP-glucose <=> Diglucosyl-1,2 diisohexadecanoylglycerol + UDP  (cytosol)
   Genes: MCC3678690.1 or MCC3678503.1

240. palmitoyl-UDP-glucosyltransferase (monoglucosyl) (rxn10280_c0)
   UDP-glucose + 1,2-Diacyl-sn-glycerol dihexadecanoyl <=> UDP + Monoglucosyl-1,2 dipalmitoylglycerol  (cytosol)
   Genes: MCC3678690.1 or MCC3678503.1

241. palmitoyl-UDP-glucosyltransferase (diglucosyl) (rxn10271_c0)
   Monoglucosyl-1,2 dipalmitoylglycerol + UDP-glucose <=> Diglucosyl-1,2 dipalmitoylglycerol + UDP  (cytosol)
   Genes: MCC3678690.1 or MCC3678503.1

242. Lysophospholipase L2 (2-acylglycerophosphotidate, n-C14:1) (rxn08819_c0), EC 3.1.1.5
   2-tetradec-7-enoyl-sn-glycerol 3-phosphate + H2O => 2 H+ + Glycerol-3-phosphate + tetradecenoate  (cytosol)
   Genes: MCC3677462.1 or MCC3678223.1

243. murein D,D-endopeptidase (murein4px4px4p) (periplasm) (rxn08898_c0)
   three disacharide linked murein units (tetrapeptide crosslinked tetrapeptide (A2pm->D-ala) & tetrapeptide corsslinked tetrapeptide (A2pm->D-ala)) (middle of chain) + H2O <=> three disacharide linked murein units (tetrapeptide crosslinked tetrapeptide (A2pm->D-ala), one uncrosslinked tetrapaptide) (middle of chain)  (cytosol)
   Genes: MCC3676819.1 or MCC3676396.1 or MCC3677169.1 or MCC3677173.1 or MCC3676269.1 or MCC3677754.1 or MCC3674410.1 or MCC3677533.1 or MCC3674418.1 or MCC3675648.1 or MCC3674536.1

244. diacylglycerol kinase (n-C12:0) (rxn08294_c0), EC 2.7.1.107
   1,2-Diacyl-sn-glycerol didodecanoyl + ATP => ADP + 1,2-didodecanoyl-sn-glycerol 3-phosphate  (cytosol)
   Genes: MCC3674130.1

245. CDP-diacylglycerol synthetase (n-C12:0) (rxn08306_c0), EC 2.7.7.41
   1,2-didodecanoyl-sn-glycerol 3-phosphate + CTP => CDP-1,2-didodecanoylglycerol + PPi + H+  (cytosol)
   Genes: MCC3674274.1 or MCC3677722.1

246. 6-methyl-3-oxo-heptanoyl-ACP:NADP+ oxidoreductase (rxn05414_c0), EC 1.1.1.0
   6-methyl-3-oxo-heptanoyl-ACP + NADPH + H+ <=> 6-methyl-3-hydroxy-heptanoyl-ACP + NADP  (cytosol)
   Genes: MCC3676993.1

247. 6-phospho-beta-D-glucosyl-(1->4)-D-glucose 6-phosphoglucohydrolase (rxn00608_c0), EC 3.2.1.86
   cellobiose 6-phoshate + H2O => D-Glucose + D-glucose-6-phosphate  (cytosol)
   Genes: MCC3676983.1 or MCC3678304.1 or MCC3678858.1

248. Undecaprenyl-diphospho-N-acetylmuramoyl-(N-acetylglucosamine)- (rxn03409_c0), EC 6.3.1.2
   ATP + NH3 + Undecaprenyl-diphospho-N-acetylmuramoyl--N-acetylglucosamine-L-ala-D-glu-meso-2-6-diaminopimeloyl-D-ala-D-ala => Undecaprenyl-diphospho-N-acetylmuramoyl-(N-acetylglucosamine)-L-alanyl-D-glutaminyl-meso-2,6-diaminopimeloyl-D-alanyl-D-alanine + ADP + Phosphate + H+  (cytosol)
   Genes: MCC3676627.1 or MCC3675124.1

249. isopentadecanoyl-UDP-glucosyltransferase (monoglucosyl) (rxn10286_c0)
   UDP-glucose + 1,2-Diisopentadecanoyl-sn-glycerol <=> UDP + Monoglucosyl-1,2 diisopentadecanoylglycerol  (cytosol)
   Genes: MCC3678690.1 or MCC3678503.1

250. isopentadecanoyl-UDP-glucosyltransferase (diglucosyl) (rxn10277_c0)
   Monoglucosyl-1,2 diisopentadecanoylglycerol + UDP-glucose <=> Diglucosyl-1,2 diisopentadecanoylglycerol + UDP  (cytosol)
   Genes: MCC3678690.1 or MCC3678503.1

251. 3-hydroxyacyl-[acyl-carrier-protein] dehydratase (n-C14:1) (rxn07977_c0), EC 4.2.1.61
   (R)-3-hydroxy-cis-myristol-7-eoyl-[acyl-carrier protein] <=> trans-3-cis-7-myristoleoyl-[acyl-carrier protein] + H2O  (cytosol)
   Genes: MCC3677624.1

252. 8-methyl-3-oxo-decanoyl-ACP:NADP+ oxidoreductase (rxn05368_c0), EC 1.1.1.0
   8-methyl-3-oxo-decanoyl-ACP + NADPH + H+ <=> 8-methyl-3-hydroxy-decanoyl-ACP + NADP  (cytosol)
   Genes: MCC3676993.1

253. 4-methyl-3-oxo-hexanoyl-ACP:NADP+ oxidoreductase (rxn05360_c0), EC 1.1.1.0
   4-methyl-3-oxo-hexanoyl-ACP + NADPH + H+ <=> 4-methyl-3-hydroxy-hexanoyl-ACP + NADP  (cytosol)
   Genes: MCC3676993.1

254. myristoyl-UDP-glucosyltransferase (monoglucosyl) (rxn10281_c0)
   1,2-Diacyl-sn-glycerol ditetradecanoyl + UDP-glucose <=> UDP + Monoglucosyl-1,2 dimyristoylglycerol  (cytosol)
   Genes: MCC3678690.1 or MCC3678503.1

255. myristoyl-UDP-glucosyltransferase (diglucosyl) (rxn10272_c0)
   Monoglucosyl-1,2 dimyristoylglycerol + UDP-glucose <=> Diglucosyl-1,2 dimyristoylglycerol + UDP  (cytosol)
   Genes: MCC3678690.1 or MCC3678503.1

256. hydrogen peroxide reductase (thioredoxin) (rxn09296_c0), EC 1.11.1.-
   H2O2 + trdrd => 2 H2O + trdox  (cytosol)
   Genes: MCC3675554.1

257. 4-amino-2-methyl-5-phosphomethylpyrimidine synthetase (rxn08131_c0)
   H2O + NAD + AIR <=> NADH + 2 Formate + 4 H+ + 4-Amino-5-phosphomethyl-2-methylpyrimidine  (cytosol)
   Genes: MCC3676160.1

258. Cobalt-precorrin-2 C(20)-methyltransferase (rxn04046_c0), EC 2.1.1.151
   S-Adenosyl-L-methionine + 2 H+ + Cobalt-precorrin 2 <=> S-Adenosyl-homocysteine + Cobalt-precorrin 3  (cytosol)
   Genes: MCC3675383.1

259. isotetradecanoyl-Diacylglycerol kinase (rxn10255_c0), EC 2.7.1.107
   ATP + 1,2-Diisotetradecanoyl-sn-glycerol <=> ADP + 1,2-diisotetradecanoyl-sn-glycerol 3-phosphate  (cytosol)
   Genes: MCC3674130.1

260. isotetradecanoyl-phosphatidate cytidylyltransferase (rxn10222_c0), EC 2.7.7.41
   1,2-diisotetradecanoyl-sn-glycerol 3-phosphate + CTP => PPi + H+ + CDP-1,2-diisotetradecanoylglycerol  (cytosol)
   Genes: MCC3674274.1 or MCC3677722.1

261. 10-methyl-3-oxo-dodecanoyl-ACP:NADP+ oxidoreductase (rxn05372_c0), EC 1.1.1.0
   10-methyl-3-oxo-dodecanoyl-ACP + NADPH + H+ <=> 10-methyl-3-hydroxy-dodecanoyl-ACP + NADP  (cytosol)
   Genes: MCC3676993.1

262. 12-methyl-3-oxo-tridecanoyl-ACP:NADP+ oxidoreductase (rxn05426_c0), EC 1.1.1.0
   12-methyl-3-oxo-tridecanoyl-ACP + NADPH + H+ <=> 12-methyl-3-hydroxy-tridecanoyl-ACP + NADP  (cytosol)
   Genes: MCC3676993.1

263. polyphosphate kinase (rxn00104_c0), EC 2.7.4.1
   ATP + PPi + H+ <=> ADP + Triphosphate  (cytosol)
   Genes: MCC3677831.1 or MCC3676911.1 or MCC3676326.1

264. adenylate kinase (Inorganic triphosphate) (rxn10052_c0)
   AMP + Triphosphate <=> ADP + PPi  (cytosol)
   Genes: MCC3674961.1 or MCC3677043.1

265. rxn42230_c0, EC 2.5.1.17
   Reduced-Flavoproteins + 2 Cbi(II) + 2 ATP <=> Oxidized-Flavoproteins + 3 H+ + 2 Triphosphate + 2 Adenosyl cobinamide  (cytosol)
   Genes: MCC3675376.1 or MCC3678623.1 or MCC3677853.1

266. diacylglycerol kinase (n-C14:0) (rxn08295_c0), EC 2.7.1.107
   ATP + 1,2-Diacyl-sn-glycerol ditetradecanoyl => ADP + 1,2-ditetradecanoyl-sn-glycerol 3-phosphate  (cytosol)
   Genes: MCC3674130.1

267. diacylglycerol kinase (n-C16:1) (rxn08298_c0), EC 2.7.1.107
   1,2-Diacyl-sn-glycerol dihexadec-9-enoyl + ATP => ADP + 1,2-dihexadec-9-enoyl-sn-glycerol 3-phosphate  (cytosol)
   Genes: MCC3674130.1

268. CDP-diacylglycerol synthetase (n-C16:1) (rxn08310_c0), EC 2.7.7.41
   1,2-dihexadec-9-enoyl-sn-glycerol 3-phosphate + CTP => PPi + H+ + CDP-1,2-dihexadec-9-enoylglycerol  (cytosol)
   Genes: MCC3674274.1 or MCC3677722.1

269. rxn04132 (rxn04132_c0)
   5-Hydroxyisourate + H2O => CO2 + H+ + (R)-Allantoin  (cytosol)

270. rxn04133 (rxn04133_c0)
   H2O + 5-Hydroxyisourate => Allantoin + CO2 + H+  (cytosol)

271. RXN-13329 (rxn23589_c0)
   NH3 + Glyoxalate => Iminoglycine + H2O  (cytosol)

272. O-Succinylbenzoyl-CoA 1,4-dihydroxy-2-naphthoate-lyase (rxn02898_c0), EC 4.1.3.36
   Succinylbenzoyl-CoA => CoA + 1-4-Dihydroxy-2-naphthoate  (cytosol)

273. TECA4S (rxn10197_c0)
   30 UDP-N-acetyl-D-galactosamine + H2O + 30 UDP-glucose => 30 UDP + 30 H+ + 30 UMP + tcam  (cytosol)

274. nitrite Reductase (Ubiquinole-8, periplasm) (rxn13647_c0)
   2 H+ + Nitrite + 3 Ubiquinol-8 => 2 H2O + NH3 + 3 Ubiquinone-8  (cytosol)

275. Adenosine 3',5'-bisphosphate 3'-phosphohydrolase (rxn00137_c0), EC 3.1.3.7
   H2O + Adenosine 3-5-bisphosphate => Phosphate + AMP  (cytosol)

276. CDP-glycerol:poly(glycerophosphate) glycerophosphotransferase (rxn10192_c0), EC 2.7.8.12
   45 CDPglycerol + N-Acetyl-beta-D-mannosaminyl-1,4-N-acetyl-D- glucosaminyldiphosphoundecaprenol => 45 CMP + 45 H+ + Prenol-45n teichoic acid  (cytosol)

277. Poly(glycerol-phosphate) alpha-glucosyltransferase (rxn10193_c0), EC 2.4.1.52
   45 UDP-glucose + Prenol-45n teichoic acid => 45 UDP + Prenol-45n teichoic acid-glucose substituted  (cytosol)

278. L-Arginine,NADPH:oxygen oxidoreductase (nitric-oxide-forming) (rxn00399_c0), EC 1.14.13.39
   NADPH + 3 O2 + 2 L-Arginine => 2 H2O + NADP + H+ + 2 Citrulline + 2 NO  (cytosol)

279. nitric oxide, NADPH2:oxygen oxidoreductase (rxn03991_c0), EC 1.14.12.17
   2 NO + NADPH + 2 O2 => 2 Nitrate + NADP + H+  (cytosol)

280. CYSTATHIONASE-RXN (rxn19346_c0)
   H2O + (2R)-2-azaniumyl-4-{[(2R)-2-azaniumyl-2-carboxylatoethyl]sulfanyl}butanoate => L-Cysteine + L-Homoserine  (cytosol)

281. RXN-7678 (rxn30917_c0)
   Chlorophyll b + NADP => 7(1)-Hydroxychlorophyll a + NADPH + O2  (cytosol)

282. biotin-carboxyl-carrier-protein:carbon-dioxide ligase (ADP-forming) (rxn06672_c0), EC 6.3.4.14
   H2CO3 + Holo-[carboxylase] + ATP => Carboxybiotin-carboxyl-carrier protein + ADP + Phosphate + H+  (cytosol)
   Genes: MCC3677625.1 and (MCC3678157.1 or MCC3677922.1) and MCC3677623.1

283. Acetyl-CoA:carbon-dioxide ligase (ADP-forming) (rxn06673_c0), EC 6.4.1.2
   Acetyl-CoA + Carboxybiotin-carboxyl-carrier protein => Malonyl-CoA + Holo-[carboxylase]  (cytosol)
   Genes: (MCC3674422.1 or MCC3677175.1) and (MCC3674422.1 or MCC3677622.1 or MCC3677175.1)

284. quinone reductase (rxn08976_c0), EC 1.6.5.2, 1.6.5.3
   2-Demethylmenaquinone 8 + NADH + H+ => 2-Demethylmenaquinol 8 + NAD  (cytosol)
   Genes: MCC3675969.1

285. fumarate reductase (rxn08528_c0), EC 1.3.99.1
   Fumarate + 2-Demethylmenaquinol 8 => Succinate + 2-Demethylmenaquinone 8  (cytosol)